One subsystem of AGORA2 Streptococcus agalactiae LMG 15092, a genome-scale metabolic model of Streptococcus agalactiae LMG 15092, version 2.01: 17 reactions and 22 genes.

1. Hexosaminidase, EC 3.2.1.52
   N,N-diacetylchitobiose + H2O <=> 2 N-acetyl-D-glucosamine  (cytosol)
   Genes: SAG0088_RS116510

2. N-Acetylglucosamine Kinase, EC 2.7.1.59
   N-acetyl-D-glucosamine + ATP => N-acetyl-D-glucosamine 6-phosphate(2-) + ADP + H+  (cytosol)

3. N-Acetylglucosamine-6-Phosphate Deacetylase, EC 3.5.1.25
   N-acetyl-D-glucosamine 6-phosphate(2-) + H2O => Acetate + D-Glucosamine 6-phosphate  (cytosol)
   Genes: SAG0088_RS119985 or nagA

4. Glucosamine-6-Phosphate Deaminase, EC 3.5.99.6
   D-Glucosamine 6-phosphate + H2O => D-Fructose 6-phosphate + Ammonium  (cytosol)
   Genes: SAG0088_RS116050 or WP_001263956.1

5. Glutamine-Fructose-6-Phosphate Transaminase, EC 2.6.1.16
   D-Fructose 6-phosphate + L-glutamine => D-Glucosamine 6-phosphate + L-glutamate  (cytosol)
   Genes: 1154821.3.386.peg

6. N-acetylmannosamine 6-phosphate epimerase, EC 5.1.3.9
   N-acetyl-D-mannosamine 6-phosphate(2-) <=> N-acetyl-D-glucosamine 6-phosphate(2-)  (cytosol)
   Genes: SAG0088_RS118000 or WP_001120330.1

7. UDPglucosamine 4-epimerase
   UDP-glucosamine <=> UDP-galactosamine  (cytosol)
   Genes: SAG0088_RS115450

8. UDP-N-Acetylglucosamine Diphosphorylase, EC 2.7.7.23
   N-Acetyl-D-glucosamine 1-phosphate + H+ + UTP => Diphosphate + UDP-N-acetyl-alpha-D-glucosamine(2-)  (cytosol)
   Genes: 1154821.3.574_5_4.peg

9. UDP-N-acetylglucosamine 2-epimerase, EC 5.1.3.14
   UDP-N-acetyl-alpha-D-glucosamine(2-) <=> UDP-N-acetyl-D-mannosamine  (cytosol)
   Genes: WP_000717641.1 or SAG0088_RS112315

10. beta-1,4-N-acetylmannosaminyltransferase, EC 2.4.1.187
   UDP-N-acetyl-D-mannosamine + Undecaprenyl diphospho N-acetyl-glucosamine <=> N-Acetyl-beta-D-mannosaminyl-1,4-N-acetyl-D- glucosaminyldiphosphoundecaprenol + H+ + UDP  (cytosol)

11. UDP-N-acetyl-D-glucosamine 2-epimerase (Hydrolysis), EC 3.2.1.183, 5.1.3.14, 5.1.3.7
   H2O + UDP-N-acetyl-alpha-D-glucosamine(2-) <=> N-acetyl-D-mannosamine + H+ + UDP  (cytosol)
   Genes: SAG0088_RS112315 or WP_000717641.1

12. N-acetylneuraminate synthase, EC 2.5.1.56, 4.1.3.19
   N-acetyl-D-mannosamine + H2O + Phosphoenolpyruvate => N-acetylneuraminate + phosphate  (cytosol)
   Genes: WP_000262516.1 or SAG0088_RS112310

13. N-Acetylneuraminate lyase, EC 4.1.3.3
   N-acetylneuraminate => N-acetyl-D-mannosamine + Pyruvate  (cytosol)
   Genes: (SAG0088_RS118030 or WP_000654092.1) or (WP_000654092.1 or SAG0088_RS118030)

14. N-Acetyl-D-Mannosamine Kinase, EC 2.7.1.60
   N-acetyl-D-mannosamine + ATP => N-acetyl-D-mannosamine 6-phosphate(2-) + ADP + H+  (cytosol)
   Genes: SAG0088_RS118035

15. CMP Sialic Acid Synthase, EC 2.7.7.43
   N-acetylneuraminate + CTP => CMP-N-acetyl-beta-neuraminate(2-) + Diphosphate  (cytosol)
   Genes: SAG0088_RS112325

16. UDP-N-Acetylglucosamine 4-Epimerase, EC 5.1.3.7
   UDP-N-acetyl-alpha-D-glucosamine(2-) <=> UDP-N-acetyl-D-galactosamine(2-)  (cytosol)
   Genes: SAG0088_RS115450

17. UDP-N-acetylglucosamine 1-carboxyvinyltransferase (EC 2.5.1.7)
   Phosphoenolpyruvate + UDP-N-acetyl-alpha-D-glucosamine(2-) <=> phosphate + UDP-N-acetyl-3-O-(1-carboxyvinyl)-D-glucosamine  (cytosol)
   Genes: SAG0088_RS113225 or SAG0088_RS113110 or WP_001226242.1 or WP_000357878.1

Subsystem: Aminosugar metabolism